Bdivergens1802A (maureencarey/paradigm): Lysine metabolism
Organism: an organism or community that the file does not name
4 reactions and 3 genes.
The model file names no subsystems; reactions are grouped by the subsystem or pathway that their identifiers have in BiGG, VMH, KEGG or MetaCyc, so a group may be only a fragment of its pathway.

reaction | equation | compartment | EC | gene rule | PMID
GLCOAS: Glutaryl-CoA synthetase | ATP + CoA + Glutarate -> ADP + Glutaryl-CoA mitochondria + Phosphate | cytosol | 6.2.1.6 | Bdiv_033740-t42_1-p1 | -
OXOADLR: 2 Oxoadipatelipoamde 2 oxidoreductase decarboxylating and acceptor succinylating | 2 Oxoadipate + H+ + Lipoamide -> S-Glutaryldihydrolipoamide + CO2 | cytosol | 1.2.4.2 | Bdiv_028300-t42_1-p1 | -
GLCOASYNT: Glutaryl CoAdihydrolipoamide S succinyltransferase | S-Glutaryldihydrolipoamide + CoA -> Dihydrolipoamide + Glutaryl-CoA mitochondria | cytosol | 2.3.1.61 | Bdiv_001070c-t42_1-p1 | -
AATA: 2 aminoadipate transaminase | 2 Oxoadipate + L-Glutamate -> L 2 Aminoadipate + 2-Oxoglutarate | cytosol | 2.6.1.39 | - | -

Genes: Bdiv_001070c-t42_1-p1, Bdiv_033740-t42_1-p1, Bdiv_028300-t42_1-p1